AU3 (SystemsBioinformatics/pub-data): map01200
Organism: Lactiplantibacillus plantarum WCFS1
63 reactions and 116 genes.

reaction | equation | compartment | EC | gene rule | PMID
SSCOARy: Succinyl-coA reductase (NADPH) | H+ + Succinyl-CoA + NADPH <-> CoA + NADP+ + Succinic semialdehyde | cytosol | 1.2.1.76 | lp_3092 | -
GHBDHx: Gamma-hydroxybutyrate dehydrogenase (NADH) | H+ + NADH + Succinic semialdehyde <-> Gamma-hydroxybutyrate + NAD+ | cytosol | 1.1.1.61 | lp_2548 | -
GHBDHy: Gamma-hydroxybutyrate dehydrogenase (NADPH) | NADPH + H+ + Succinic semialdehyde <-> NADP+ + Gamma-hydroxybutyrate | cytosol | 1.1.1.-, 1.1.1. | lp_2548 | -
GNK: Gluconokinase | ATP C10H12N5O13P3 + D-Gluconate -> 6-Phospho-D-gluconate + ADP C10H12N5O10P2 + H+ | cytosol | 2.7.1.12 | lp_1250 | -
GND: Phosphogluconate dehydrogenase | 6-Phospho-D-gluconate + NADP+ -> D-Ribulose 5-phosphate + CO2 + NADPH | cytosol | 1.1.1.351, 1.1.1.44 | (lp_1251) or (lp_1541) | -
PRUK: Phosphoribulokinase | D-Ribulose 5-phosphate + ATP C10H12N5O13P3 -> H+ + D-Ribulose 1,5-bisphosphate + ADP C10H12N5O10P2 | cytosol | 2.7.1.19 | lp_1562 | -
RPE: Ribulose 5-phosphate 3-epimerase | D-Ribulose 5-phosphate <-> D-Xylulose 5-phosphate | cytosol | 5.1.3.1 | lp_1621 | -
TKT2: Transketolase | D-Erythrose 4-phosphate + D-Xylulose 5-phosphate <-> Glyceraldehyde 3-phosphate + D-Fructose 6-phosphate | cytosol | 2.2.1.1 | (lp_3135) or (lp_3538) or (lp_1083) or (lp_0489 and lp_0491) or (lp_0489) or (lp_0489 and lp_2153) | -
PFK: Phosphofructokinase | ATP C10H12N5O13P3 + D-Fructose 6-phosphate -> ADP C10H12N5O10P2 + H+ + D-Fructose 1,6-bisphosphate | cytosol | 2.7.1.11 | lp_1898 and lp_2096 | -
FBP: Fructose-bisphosphatase | H2O + D-Fructose 1,6-bisphosphate -> D-Fructose 6-phosphate + Phosphate | cytosol | 3.1.3.11 | (lp_0475) or (lp_2147) | -
FBA: Fructose-bisphosphate aldolase | D-Fructose 1,6-bisphosphate <-> Dihydroxyacetone phosphate + Glyceraldehyde 3-phosphate | cytosol | 4.1.2.13 | lp_0330 | -
TPI: Triose-phosphate isomerase | Dihydroxyacetone phosphate <-> Glyceraldehyde 3-phosphate | cytosol | 5.3.1.1 | (lp_0790) or (lp_0791) | -
GAPD: Glyceraldehyde-3-phosphate dehydrogenase | Phosphate + Glyceraldehyde 3-phosphate + NAD+ <-> 3-Phospho-D-glyceroyl phosphate + H+ + NADH | cytosol | 1.2.1.12, 1.2.1.59 | lp_0789 | -
GAPDi_nadp: Glyceraldehyde-3-phosphate dehydrogenase (NAD(P)+) (phosphorylating) | H+ + 3-Phospho-D-glyceroyl phosphate + NADPH -> Glyceraldehyde 3-phosphate + NADP+ + Phosphate | cytosol | 1.2.1.13, 1.2.1.59 | lp_0789 | -
PGK: Phosphoglycerate kinase | ATP C10H12N5O13P3 + 3-Phospho-D-glycerate <-> ADP C10H12N5O10P2 + 3-Phospho-D-glyceroyl phosphate | cytosol | 2.7.2.3 | lp_0790 | -
FBA3: Sedoheptulose 1,7-bisphosphate D-glyceraldehyde-3-phosphate-lyase | Sedoheptulose 1,7-bisphosphate <-> D-Erythrose 4-phosphate + Dihydroxyacetone phosphate | cytosol | 4.1.2, 4.1.2.13 | lp_0330 | -
FUM: Fumarase | H2O + Fumarate <-> L-Malate | cytosol | 4.2.1.2 | (lp_1112) or (lp_1089) or (lp_1090 and lp_1089) | -
ME1: Malic enzyme (NAD) | L-Malate + NAD+ -> Pyruvate + CO2 + NADH | cytosol | 1.1.1.38, 1.1.1.39 | (lp_1118) or (lp_1105) | -
PC: Pyruvate carboxylase | Pyruvate + ATP C10H12N5O13P3 + Bicarbonate -> ADP C10H12N5O10P2 + Phosphate + H+ + Oxaloacetate | cytosol | 6.4.1.1 | (lp_1678) or (lp_2136) | -
PPCK: Phosphoenolpyruvate carboxykinase | Oxaloacetate + ATP C10H12N5O13P3 -> Phosphoenolpyruvate + ADP C10H12N5O10P2 + CO2 | cytosol | 4.1.1.49 | lp_3418 | -
PYK: Pyruvate kinase | Phosphoenolpyruvate + ADP C10H12N5O10P2 + H+ -> Pyruvate + ATP C10H12N5O13P3 | cytosol | 2.7.1.40 | (lp_1897) or (lp_1675) | -
ALATA_L: L-alanine transaminase | 2-Oxoglutarate + L-Alanine <-> L-Glutamate + Pyruvate | cytosol | 2.6.1.2 | (lp_0339) or (lp_1739) or (lp_1280) or (lp_2057) or (lp_2684) or (lp_0874) or (lp_0710) | -
GLYTA: Glycine transaminase | Glyoxylate + L-Glutamate <-> 2-Oxoglutarate + Glycine | cytosol | 2.6.1.4, 2.6.1.44 | lp_0710 | -
ASPTA: Aspartate transaminase | L-Aspartate + 2-Oxoglutarate <-> L-Glutamate + Oxaloacetate | cytosol | 2.6.1.1 | (lp_2684) or (lp_1739) or (lp_1280) or (lp_0710) or (lp_0874) or (lp_0339) or (lp_2057) | -
PSERT: Phosphoserine transaminase | L-Glutamate + 3-Phosphohydroxypyruvate -> O-Phospho-L-serine + 2-Oxoglutarate | cytosol | 2.6.1.52 | (lp_0710) or (lp_0204) | -
PSP_L: Phosphoserine phosphatase (L-serine) | O-Phospho-L-serine + H2O -> Phosphate + L-Serine | cytosol | 3.1.3.3 | (lp_0597) or (lp_3170) | -
GHMT2r: Glycine hydroxymethyltransferase, reversible | 5,6,7,8-Tetrahydrofolate + L-Serine <-> H2O + 5,10-Methylenetetrahydrofolate + Glycine | cytosol | 2.1.2.1 | lp_2375 | -
SPT_syn: Serine-glyoxilate aminotransferase | Glyoxylate + L-Serine <-> Glycine + Hydroxypyruvate | cytosol | 2.6.1.45 | lp_0710 | -
HPYRRx: Hydroxypyruvate reductase (NADH) | H+ + NADH + Hydroxypyruvate -> (R)-Glycerate + NAD+ | cytosol | 1.1.1.26, 1.1.1.29, 1.1.1.81 | (lp_0785) or (lp_2684) or (lp_1280) or (lp_0874) or (lp_2057) | -
GLYCK: Glycerate kinase | (R)-Glycerate + ATP C10H12N5O13P3 -> H+ + ADP C10H12N5O10P2 + 3-Phospho-D-glycerate | cytosol | 2.7.1.31 | lp_3266 | -
PGCD: Phosphoglycerate dehydrogenase | NAD+ + 3-Phospho-D-glycerate -> H+ + 3-Phosphohydroxypyruvate + NADH | cytosol | 1.1.1.95 | (lp_0785) or (lp_0203) or (lp_2790) | -
PGM: Phosphoglycerate mutase | D-Glycerate 2-phosphate <-> 3-Phospho-D-glycerate | cytosol | 5.4.2.1, 5.4.2.11, 5.4.2.12 | (lp_3170) or (lp_0971) or (lp_2170) or (lp_2868) or (lp_2785) or (lp_0900) or (lp_0205) or (lp_0901) or (lp_1838) or (lp_3495) or (lp_0597) or (lp_3234) or (lp_3502) or (lp_1685) or (lp_1785) | -
GLYCK2: Glycerate kinase | (R)-Glycerate + ATP C10H12N5O13P3 -> D-Glycerate 2-phosphate + ADP C10H12N5O10P2 + H+ | cytosol | 2.7.1.165, 2.7.1.31 | lp_3266 | -
ENO: Enolase | D-Glycerate 2-phosphate <-> H2O + Phosphoenolpyruvate | cytosol | 4.2.1.11 | lp_0792 | -
MTHFD: Methylenetetrahydrofolate dehydrogenase (NADP) | 5,10-Methylenetetrahydrofolate + NADP+ <-> NADPH + 5,10-Methenyltetrahydrofolate | cytosol | 1.5.1.5 | lp_1599 | -
MTHFC: Methenyltetrahydrofolate cyclohydrolase | 5,10-Methenyltetrahydrofolate + H2O <-> 10-Formyltetrahydrofolate + H+ | cytosol | 1.5.1.15, 3.5.4.9 | (lp_1779) or (lp_1599) | -
SERAT: Serine O-acetyltransferase | L-Serine + Acetyl-CoA <-> CoA + O-Acetyl-L-serine | cytosol | 2.3.1.30 | lp_0254 | -
CYSS: Cysteine synthase | Hydrogen sulfide + O-Acetyl-L-serine -> H+ + L-Cysteine + Acetate | cytosol | 2.5.1.47, 2.5.1.65 | (lp_2536) or (lp_0256) | -
ACKr: Acetate kinase | ATP C10H12N5O13P3 + Acetate <-> Acetyl phosphate + ADP C10H12N5O10P2 | cytosol | 2.7.2.1, 2.7.2.15 | (lp_0210) or (lp_2242) or (lp_0310) | -
PTAr: Phosphotransacetylase | Acetyl-CoA + Phosphate <-> CoA + Acetyl phosphate | cytosol | 2.3.1.8 | lp_0807 | -
ACS: Acetyl-CoA synthetase | ATP C10H12N5O13P3 + Acetate + CoA -> AMP C10H12N5O7P + Diphosphate + Acetyl-CoA | cytosol | 6.2.1.1 | (lp_0578) or (lp_0581) or (lp_2019) | -
ACCOAC: Acetyl-CoA carboxylase | Acetyl-CoA + ATP C10H12N5O13P3 + Bicarbonate -> H+ + Malonyl CoA C24H33N7O19P3S + ADP C10H12N5O10P2 + Phosphate | cytosol | 6.4.1.2 | (lp_1678 and lp_1679 and lp_1676 and lp_1680) or (lp_1678 and lp_1680 and lp_1676 and lp_0591) or (lp_2136 and lp_1680 and lp_1676 and lp_1679) or (lp_2136 and lp_1680 and lp_1676 and lp_0591) or (lp_1679 and lp_1676) or (lp_1679 and lp_0362) or (lp_1676 and lp_0591) or (lp_0362 and lp_0591) or (lp_1678 and lp_0337 and lp_1679 and lp_1676 and lp_1680) or (lp_1678 and lp_1680 and lp_1679 and lp_1676 and lp_0854) or (lp_1678 and lp_1680 and lp_0337 and lp_1676 and lp_0854) or (lp_1678 and lp_0337 and lp_1679 and lp_1676 and lp_0854) or (lp_1678 and lp_0337 and lp_1676 and lp_0854) or (lp_1678 and lp_0337 and lp_1679 and lp_1680 and lp_0854) or (lp_1678 and lp_0337 and lp_1680 and lp_0854) or (lp_1678 and lp_0337 and lp_1679 and lp_0854) or (lp_1678 and lp_0337 and lp_0854) or (lp_1680 and lp_0337 and lp_1679 and lp_1676 and lp_0854) or (lp_1680 and lp_0337 and lp_1676 and lp_0854) or (lp_1679 and lp_0337 and lp_1676 and lp_0854) or (lp_0337 and lp_1676 and lp_0854) or (lp_1680 and lp_0337 and lp_1679 and lp_0854) or (lp_1680 and lp_0337 and lp_0854) or (lp_1679 and lp_0337 and lp_0854) or (lp_0337 and lp_0854) or (lp_1678 and lp_0337 and lp_1676 and lp_1680) or (lp_1678 and lp_0337 and lp_1676 and lp_1679) or (lp_1678 and lp_0337 and lp_1676) or (lp_1678 and lp_0337 and lp_1679 and lp_1680) or (lp_1678 and lp_0337 and lp_1680) or (lp_1678 and lp_0337 and lp_1679) or (lp_1678 and lp_0337) or (lp_1679 and lp_0337 and lp_1676 and lp_1680) or (lp_0337 and lp_1676 and lp_1680) or (lp_0337 and lp_1676 and lp_1679) or (lp_0337 and lp_1676) or (lp_1679 and lp_0337 and lp_1680) or (lp_0337 and lp_1680) or (lp_0337 and lp_1679) or (lp_0337) | -
SER_AL: SER AL | L-Serine <-> H+ + Pyruvate + Ammonia | cytosol | 4.3.1.15, 4.3.1.17, 4.3.1.19 | lp_2776 | -
PPS: Phosphoenolpyruvate synthase | Pyruvate + ATP C10H12N5O13P3 + H2O -> 2 H+ + Phosphate + AMP C10H12N5O7P + Phosphoenolpyruvate | cytosol | 2.7.9.2 | lp_1912 | -
PPDK: Pyruvate,phosphate dikinase. | ATP C10H12N5O13P3 + Pyruvate + Phosphate -> AMP C10H12N5O7P + Phosphoenolpyruvate + Diphosphate + H+ | cytosol | 2.7.9.1 | (lp_1274) or (lp_1912) | -
PDH: Pyruvate dehydrogenase | Pyruvate + NAD+ + CoA -> Acetyl-CoA + CO2 + NADH | cytosol | 1.2.1, 1.2.1.51, 1.2.4.1 | (lp_2151 and lp_2152 and lp_2153) or (lp_2151 and lp_2152 and lp_2153 and lp_2154) | -
MDH: Malate dehydrogenase | L-Malate + NAD+ <-> Oxaloacetate + NADH + H+ | cytosol | 1.1.1.299, 1.1.1.37 | (lp_0537) or (lp_1245) or (lp_1101) or (lp_2349) or (lp_0350) or (lp_3150) | -
ME2: Malic enzyme (NADP) | L-Malate + NADP+ -> CO2 + Pyruvate + NADPH | cytosol | 1.1.1.40 | lp_1105 | -
MMSAD3: Methylmalonate-semialdehyde dehydrogenase (malonic semialdehyde) | Malonate semialdehyde + NAD+ + CoA -> CO2 + Acetyl-CoA + NADH | cytosol | 1.2.1, 1.2.1.18, 1.2.1.27 | lp_3092 | -
G6PBDH: Beta-D-Glucose-6-phosphate NADP+ 1-oxoreductase | Beta D glucose 6 phosphate C6H11O9P + NADP+ -> NADPH + 6-phospho-D-glucono-1,5-lactone + H+ | cytosol | 1.1.1.363, 1.1.1.49 | lp_2681 | -
PGL: 6-phosphogluconolactonase | 6-phospho-D-glucono-1,5-lactone + H2O -> 6-Phospho-D-gluconate + H+ | cytosol | 3.1.1.31 | (lp_0226) or (lp_2219) | -
MSAR: Malonic semialdehyde reductase | H+ + Malonate semialdehyde + NADPH -> NADP+ + 3-Hydroxypropanoate | cytosol | 1.1.1.-, 1.1.1.298 | (lp_3096) or (lp_3026) or (lp_3110) or (lp_2851) or (lp_2568) or (lp_2089) | -
CAT: Catalase | 2 Hydrogen peroxide -> 2 H2O + O2 | cytosol | 1.11.1.21, 1.11.1.6 | lp_3578 | -
DDGLK: 2-dehydro-3-deoxygluconokinase | 2-Dehydro-3-deoxy-D-gluconate + ATP C10H12N5O13P3 -> 2-Dehydro-3-deoxy-D-gluconate 6-phosphate + H+ + ADP C10H12N5O10P2 | cytosol | 2.7.1.178, 2.7.1.45 | lp_0253 | -
DHAK: Dihydroxyacetone kinase | Dihydroxyacetone + ATP C10H12N5O13P3 -> H+ + ADP C10H12N5O10P2 + Dihydroxyacetone phosphate | cytosol | 2.7.1.29 | (lp_1103) or (lp_0168) | -
PGLYCP: Phosphoglycolate phosphatase | 2-Phosphoglycolate + H2O -> Phosphate + Glycolate C2H3O3 | cytosol | 3.1.3.18 | (lp_3544) or (lp_0872) or (lp_3078) or (lp_1932) | -
GLYCTO1: Glycolate oxidase | O2 + Glycolate C2H3O3 -> Glyoxylate + Hydrogen peroxide | cytosol | 1.1.3.15 | lp_0291 | -
AACOAR_syn: Acetoacetyl CoA reductase | Acetoacetyl-CoA + NADPH + H+ -> NADP+ + (R)-3-Hydroxybutyryl-CoA | cytosol | 1.1.1.36 | (lp_0364) or (lp_1668) or (lp_2568) or (lp_2089) | -
PPCOAC: Propionyl-CoA carboxylase | Propanoyl-CoA + ATP C10H12N5O13P3 + Bicarbonate -> H+ + Phosphate + ADP C10H12N5O10P2 + (S)-Methylmalonyl-CoA | cytosol | 6.4.1.3 | (lp_1679 and lp_1676) or (lp_1679 and lp_0362) or (lp_1676 and lp_0591) or (lp_0362 and lp_0591) | -
ALDD1: Aldehyde dehydrogenase  formaldehyde  NAD | NAD+ + H2O + Formaldehyde -> 2 H+ + Formate + NADH | cytosol | 1.2.1.46 | (lp_2873) or (lp_1665) or (lp_3054) or (lp_0047) or (lp_3092) | -
FTHFLi: Formate-tetrahydrofolate ligase | Formate + 5,6,7,8-Tetrahydrofolate + ATP C10H12N5O13P3 -> 10-Formyltetrahydrofolate + ADP C10H12N5O10P2 + Phosphate | cytosol | 6.3.4.3 | (lp_1779) or (lp_1599) | -
ACOAD1f: Acyl-CoA dehydrogenase (butanoyl-CoA) | Butanoyl-CoA + FAD <-> FADH2 + Crotonoyl-CoA | cytosol | 1.3.3.6, 1.3.8.1, 1.3.8.7 | lp_0163 | -
ACOAD1: Acyl-CoA dehydrogenase (butanoyl-CoA) | H+ + Crotonoyl-CoA + NADH <-> NAD+ + Butanoyl-CoA | cytosol | 1.3.1.44, 1.3.1.9, 1.3.99.2 | lp_0163 | -

Genes: lp_0291, lp_1897, lp_1675, lp_1678, lp_2136, lp_3092, lp_1251, lp_1541, lp_1250, lp_0210, lp_2242, lp_0310, lp_0785, lp_0203, lp_2790, lp_1779, lp_1599, lp_1679, lp_1676, lp_1680, lp_0591, lp_0362, lp_0337, lp_0854, lp_1898, lp_2096, lp_1562, lp_2375, lp_2548, lp_0597, lp_3170, lp_0339, lp_1739, lp_1280, lp_2057, lp_2684, lp_0874, lp_0710, lp_0578, lp_0581, lp_2019, lp_1118, lp_1105, lp_0807, lp_1112, lp_1089, lp_1090, lp_3418, lp_0789, lp_1912, lp_3266, lp_1621, lp_0254, lp_2681, lp_0790, lp_0791, lp_0163, lp_0537, lp_1245, lp_1101, lp_2349, lp_0350, lp_3150, lp_3096, lp_3026, lp_3110, lp_2851, lp_2568, lp_2089, lp_3578, lp_0792, lp_0253, lp_3135, lp_3538, lp_1083, lp_0489, lp_0491, lp_2153, lp_2776, lp_1103, lp_0168, lp_0226, lp_2219, lp_0971, lp_2170, lp_2868, lp_2785, lp_0900, lp_0205, lp_0901, lp_1838, lp_3495, lp_3234, lp_3502, lp_1685, lp_1785, lp_3544, lp_0872, lp_3078, lp_1932, lp_0364, lp_1668, lp_2536, lp_0256, lp_0330, lp_2873, lp_1665, lp_3054, lp_0047, lp_1274, lp_2151, lp_2152, lp_2154, lp_0475, lp_2147, lp_0204